Pathway: Microbial metabolism in diverse environments - Psychrobacter urativorans (part 1 of 2)
KEGG pathway pur01120
Organism: Psychrobacter urativorans (Prokaryotes > Bacteria > other Gammaproteobacteria > Psychrobacter)
Derived from the reference map by orthology, which does not show that the pathway is active here.
Class: Pathway map

## Methylcitrate cycle (module M00982, complete in this genome)
Step 1: Oxaloacetate + Propanoyl-CoA <=> 2-Methylcitrate. 2-Methylcitrate + CoA <=> Propanoyl-CoA + Oxaloacetate + H2O (R00931, EC 2.3.3.5). Catalysed by 2-methylcitrate synthase: AOC03_01155.
Step 2: 2-Methylcitrate <=> 2-Methyl-trans-aconitate. 2-Methylcitrate <=> 2-Methyl-trans-aconitate + H2O (R11263, EC 4.2.1.117). Catalysed by 2-methylcitrate dehydratase (2-methyl-trans-aconitate forming): AOC03_01150.
Step 3: 2-Methyl-trans-aconitate <=> (Z)-But-2-ene-1,2,3-tricarboxylate (R11264, EC 5.3.3.-). Catalysed by 2-methylaconitate isomerase: AOC03_01140.
* Alternative to steps 2-3: 2-Methylcitrate <=> (Z)-But-2-ene-1,2,3-tricarboxylate. 2-Methylcitrate <=> (Z)-But-2-ene-1,2,3-tricarboxylate + H2O (R04424, EC 4.2.1.79). Catalysed by 2-methylcitrate dehydratase: prpD (AOC03_01120).
Step 4: (Z)-But-2-ene-1,2,3-tricarboxylate <=> (2S,3R)-3-Hydroxybutane-1,2,3-tricarboxylate. (2S,3R)-3-Hydroxybutane-1,2,3-tricarboxylate <=> (Z)-But-2-ene-1,2,3-tricarboxylate + H2O (R04425, EC 4.2.1.99). Catalysed by aconitate hydratase 2 / 2-methylisocitrate dehydratase: AOC03_10215; aconitate hydratase A / 2-methylisocitrate dehydratase: acnA (AOC03_05895).
Step 5: (2S,3R)-3-Hydroxybutane-1,2,3-tricarboxylate <=> Succinate. (2S,3R)-3-Hydroxybutane-1,2,3-tricarboxylate <=> Pyruvate + Succinate (R00409, EC 4.1.3.30). Catalysed by isocitrate/methylisocitrate lyase: AOC03_09715; methylisocitrate lyase: prpB (AOC03_01160).
Step 6: Succinate <=> Fumarate. Quinone + Succinate <=> Hydroquinone + Fumarate (R02164, EC 1.3.5.1). Catalysed by succinate dehydrogenase flavoprotein subunit: AOC03_06955; succinate dehydrogenase iron-sulfur subunit: sdhB (AOC03_06960); succinate dehydrogenase cytochrome b subunit: AOC03_06945; succinate dehydrogenase membrane anchor subunit: AOC03_06950.
Step 7: Fumarate <=> (S)-Malate. (S)-Malate <=> Fumarate + H2O (R01082, EC 4.2.1.2). Catalysed by fumarate hydratase, class II: AOC03_09560.
Step 8: (S)-Malate <=> Oxaloacetate. (S)-Malate + NAD+ <=> Oxaloacetate + NADH + H+ (R00342, EC 1.1.1.37). Catalysed by malate dehydrogenase: AOC03_04310.

## Pentose phosphate pathway, non-oxidative phase, fructose-6P => ribose-5P (module M00007, complete in this genome)
Step 1: D-Fructose 6-phosphate + D-Glyceraldehyde 3-phosphate <=> D-Erythrose 4-phosphate + D-Xylulose 5-phosphate (R01067, EC 2.2.1.1). Catalysed by transketolase: AOC03_09765.
Step 2: D-Erythrose 4-phosphate + D-Fructose 6-phosphate <=> Sedoheptulose 7-phosphate + D-Glyceraldehyde 3-phosphate. Sedoheptulose 7-phosphate + D-Glyceraldehyde 3-phosphate <=> D-Erythrose 4-phosphate + D-Fructose 6-phosphate (R08575, EC 2.2.1.2). Catalysed by transaldolase: AOC03_00780.
Step 3: Sedoheptulose 7-phosphate + D-Glyceraldehyde 3-phosphate <=> D-Ribose 5-phosphate + D-Xylulose 5-phosphate (R01641, EC 2.2.1.1). Catalysed by transketolase: AOC03_09765.
Step 4: D-Xylulose 5-phosphate <=> D-Ribulose 5-phosphate. D-Ribulose 5-phosphate <=> D-Xylulose 5-phosphate (R01529, EC 5.1.3.1). Catalysed by ribulose-phosphate 3-epimerase: AOC03_04055.
Step 5: D-Ribulose 5-phosphate <=> D-Ribose 5-phosphate. D-Ribose 5-phosphate <=> D-Ribulose 5-phosphate (R01056, EC 5.3.1.6). Catalysed by ribose 5-phosphate isomerase A: AOC03_00275.

## Phosphate acetyltransferase-acetate kinase pathway, acetyl-CoA => acetate (module M00579, complete in this genome)
Step 1: Acetyl-CoA <=> Acetyl phosphate. Acetyl-CoA + Orthophosphate <=> CoA + Acetyl phosphate (R00230, EC 2.3.1.8). Catalysed by phosphate acetyltransferase: AOC03_07520.
Step 2: Acetyl phosphate <=> Acetate. ATP + Acetate <=> ADP + Acetyl phosphate (R00315, EC 2.7.2.1). Catalysed by acetate kinase: AOC03_07525.

## Reductive pentose phosphate cycle (Calvin cycle) (module M00165, partly present)
Step 1: CO2 + D-Ribulose 1,5-bisphosphate <=> 3-Phospho-D-glycerate. Reaction R00024. No gene is listed for this step.
Step 2: 3-Phospho-D-glycerate <=> 3-Phospho-D-glyceroyl phosphate. ATP + 3-Phospho-D-glycerate <=> ADP + 3-Phospho-D-glyceroyl phosphate (R01512, EC 2.7.2.3). Catalysed by phosphoglycerate kinase: AOC03_02855.
Step 3: 3-Phospho-D-glyceroyl phosphate <=> D-Glyceraldehyde 3-phosphate. D-Glyceraldehyde 3-phosphate + Orthophosphate + NAD+ <=> 3-Phospho-D-glyceroyl phosphate + NADH + H+ (R01061, EC 1.2.1.12). Catalysed by glyceraldehyde 3-phosphate dehydrogenase (phosphorylating): AOC03_09805, AOC03_10780.
Step 4: D-Glyceraldehyde 3-phosphate <=> Glycerone phosphate (R01015, EC 5.3.1.1). Catalysed by triosephosphate isomerase (TIM): AOC03_06760.
Step 5: D-Glyceraldehyde 3-phosphate + Glycerone phosphate <=> D-Fructose 1,6-bisphosphate. D-Fructose 1,6-bisphosphate <=> Glycerone phosphate + D-Glyceraldehyde 3-phosphate (R01068, EC 4.1.2.13). Catalysed by fructose-bisphosphate aldolase, class I: AOC03_06870; fructose-bisphosphate aldolase, class II: AOC03_02845.
Step 6: D-Fructose 1,6-bisphosphate <=> D-Fructose 6-phosphate. D-Fructose 1,6-bisphosphate + H2O <=> D-Fructose 6-phosphate + Orthophosphate (R00762, EC 3.1.3.11). Catalysed by fructose-1,6-bisphosphatase I: AOC03_03600.
Step 7: D-Fructose 6-phosphate + D-Glyceraldehyde 3-phosphate <=> D-Erythrose 4-phosphate + D-Xylulose 5-phosphate. Reaction R01067 (AOC03_09765), as in step 1 of module M00007.
Step 8: D-Erythrose 4-phosphate + Glycerone phosphate <=> Sedoheptulose 1,7-bisphosphate. Sedoheptulose 1,7-bisphosphate <=> Glycerone phosphate + D-Erythrose 4-phosphate (R01829, EC 4.1.2.13). Catalysed by fructose-bisphosphate aldolase, class I: AOC03_06870; fructose-bisphosphate aldolase, class II: AOC03_02845.
Step 9: From the product of step 7: D-Erythrose 4-phosphate + D-Fructose 6-phosphate <=> Sedoheptulose 7-phosphate + D-Glyceraldehyde 3-phosphate. Reaction R08575 (AOC03_00780), as in step 2 of module M00007.
Step 10: From the product of step 8: Sedoheptulose 1,7-bisphosphate <=> Sedoheptulose 7-phosphate. Reaction R01845. No gene is listed for this step.
Step 11: Sedoheptulose 7-phosphate + D-Glyceraldehyde 3-phosphate <=> D-Ribose 5-phosphate + D-Xylulose 5-phosphate. Reaction R01641 (AOC03_09765), as in step 3 of module M00007.
Step 12: D-Ribose 5-phosphate <=> D-Ribulose 5-phosphate. Reaction R01056 (AOC03_00275), as in step 5 of module M00007.
Step 13: From the product of step 11: D-Xylulose 5-phosphate <=> D-Ribulose 5-phosphate. Reaction R01529 (AOC03_04055), as in step 4 of module M00007.
Step 14: D-Ribulose 5-phosphate <=> D-Ribulose 1,5-bisphosphate. Reaction R01523. No gene is listed for this step.

## Reductive citrate cycle (Arnon-Buchanan cycle) (module M00173, partly present)
Step 1: Acetyl-CoA <=> Pyruvate. Reaction R01196 or R10866. No gene is listed for this step.
Step 2: Pyruvate <=> Phosphoenolpyruvate. ATP + Pyruvate + H2O <=> AMP + Phosphoenolpyruvate + Orthophosphate (R00199, EC 2.7.9.2). Catalysed by pyruvate, water dikinase: AOC03_11100.
Step 3: Phosphoenolpyruvate <=> Oxaloacetate. Reaction R00345. No gene is listed for this step.
Step 4: Oxaloacetate <=> (S)-Malate. Reaction R00342 (AOC03_04310), as in step 8 of module M00982.
Step 5: (S)-Malate <=> Fumarate. Reaction R01082 (AOC03_09560), as in step 7 of module M00982.
Step 6: Fumarate <=> Succinate. Reaction R02164 (AOC03_06955, sdhB, AOC03_06945, AOC03_06950), as in step 6 of module M00982.
Step 7: Succinate <=> Succinyl-CoA. ATP + Succinate + CoA <=> ADP + Orthophosphate + Succinyl-CoA (R00405, EC 6.2.1.5). Catalysed by succinyl-CoA synthetase alpha subunit: AOC03_06985; succinyl-CoA synthetase beta subunit: sucC (AOC03_06980).
Step 8: Succinyl-CoA <=> 2-Oxoglutarate. Reaction R01197. No gene is listed for this step.
Step 9: 2-Oxoglutarate <=> Isocitrate. Isocitrate + NADP+ <=> 2-Oxoglutarate + CO2 + NADPH + H+ (R00267, EC 1.1.1.42). Catalysed by isocitrate dehydrogenase: AOC03_08040, AOC03_08045.
Step 10: Isocitrate <=> cis-Aconitate. Isocitrate <=> cis-Aconitate + H2O (R01900, EC 4.2.1.3). Catalysed by aconitate hydratase 2 / 2-methylisocitrate dehydratase: AOC03_10215; aconitate hydratase A / 2-methylisocitrate dehydratase: acnA.
Step 11: cis-Aconitate <=> Citrate. Citrate <=> cis-Aconitate + H2O (R01325, EC 4.2.1.3). Catalysed by aconitate hydratase 2 / 2-methylisocitrate dehydratase: AOC03_10215; aconitate hydratase A / 2-methylisocitrate dehydratase: acnA.
Step 12: Citrate <=> (3S)-Citryl-CoA. Reaction R01322. No gene is listed for this step.
Step 13: (3S)-Citryl-CoA <=> Oxaloacetate + Acetyl-CoA. Reaction R00354. No gene is listed for this step.

## Pentose phosphate pathway (Pentose phosphate cycle) (module M00004, partly present)
Step 1: beta-D-Glucose 6-phosphate <=> D-Glucono-1,5-lactone 6-phosphate. Reaction R02736 or R10907. No gene is listed for this step.
Step 2: D-Glucono-1,5-lactone 6-phosphate <=> 6-Phospho-D-gluconate. Reaction R02035. No gene is listed for this step.
Step 3: 6-Phospho-D-gluconate <=> D-Ribulose 5-phosphate. Reaction R01528 or R10221. No gene is listed for this step.
Step 4: D-Ribulose 5-phosphate <=> D-Xylulose 5-phosphate. Reaction R01529 (AOC03_04055), as in step 4 of module M00007.
Step 5: From the product of step 3: D-Ribulose 5-phosphate <=> D-Ribose 5-phosphate. Reaction R01056 (AOC03_00275), as in step 5 of module M00007.
Step 6: D-Ribose 5-phosphate + D-Xylulose 5-phosphate <=> Sedoheptulose 7-phosphate + D-Glyceraldehyde 3-phosphate. Reaction R01641 (AOC03_09765), as in step 3 of module M00007.
Step 7: Sedoheptulose 7-phosphate + D-Glyceraldehyde 3-phosphate <=> D-Erythrose 4-phosphate + D-Fructose 6-phosphate. Reaction R08575 (AOC03_00780), as in step 2 of module M00007.
Step 8: D-Erythrose 4-phosphate + D-Xylulose 5-phosphate <=> D-Fructose 6-phosphate + D-Glyceraldehyde 3-phosphate. Reaction R01067 (AOC03_09765), as in step 1 of module M00007.
Step 9: D-Fructose 6-phosphate <=> alpha-D-Glucose 6-phosphate. alpha-D-Glucose 6-phosphate <=> D-Fructose 6-phosphate (R13199, EC 5.3.1.9). Catalysed by glucose-6-phosphate isomerase: AOC03_07000.
Step 10: alpha-D-Glucose 6-phosphate <=> beta-D-Glucose 6-phosphate (R02739, EC 5.3.1.9). Catalysed by glucose-6-phosphate isomerase: AOC03_07000.

## Formaldehyde assimilation, serine pathway (module M00346, partly present)
Step 1: Glycine <=> L-Serine. 5,10-Methylenetetrahydrofolate + Glycine + H2O <=> Tetrahydrofolate + L-Serine (R00945, EC 2.1.2.1). Catalysed by glycine hydroxymethyltransferase: glyA (AOC03_08065).
Step 2: L-Serine <=> Hydroxypyruvate. L-Serine + Glyoxylate <=> Hydroxypyruvate + Glycine (R00588, EC 2.6.1.45). Catalysed by alanine-glyoxylate transaminase / serine-glyoxylate transaminase / serine-pyruvate transaminase: AOC03_11545.
Step 3: Hydroxypyruvate <=> D-Glycerate. D-Glycerate + NAD+ <=> Hydroxypyruvate + NADH + H+ (R01388, EC 1.1.1.29). Catalysed by glycerate dehydrogenase: AOC03_05480.
Step 4: D-Glycerate <=> 2-Phospho-D-glycerate. D-Glycerate + ATP <=> 2-Phospho-D-glycerate + ADP (R08572, EC 2.7.1.165). Catalysed by glycerate 2-kinase: AOC03_11360.
Step 5: 2-Phospho-D-glycerate <=> Phosphoenolpyruvate. 2-Phospho-D-glycerate <=> Phosphoenolpyruvate + H2O (R00658, EC 4.2.1.11). Catalysed by enolase 1/2/3: eno (AOC03_09660).
Step 6: Phosphoenolpyruvate <=> Oxaloacetate. Reaction R00345. No gene is listed for this step.
Step 7: Oxaloacetate <=> (S)-Malate. Reaction R00342 (AOC03_04310), as in step 8 of module M00982.
Step 8: (S)-Malate <=> L-Malyl-CoA. Reaction R01256. No gene is listed for this step.
Step 9: L-Malyl-CoA <=> Glyoxylate. Reaction R00473. No gene is listed for this step.
Step 10: Glyoxylate <=> Glycine. Reaction R00588 (AOC03_11545), as in step 2 of module M00346.

## Lysine degradation, bacteria, L-lysine => D-lysine => succinate (module M00960, partly present)
Step 1: L-Lysine <=> D-Lysine (R00460, EC 5.1.1.10). Catalysed by amino-acid racemase: AOC03_06530.
Step 2: D-Lysine <=> 6-Amino-2-oxohexanoate (R13034). Catalysed by D-lysine oxidase: AOC03_11310.
Step 3: 6-Amino-2-oxohexanoate => Delta1-Piperideine-2-carboxylate. 6-Amino-2-oxohexanoate <=> Delta1-Piperideine-2-carboxylate + H2O (R04175). Non-enzymatic.
Step 4: Delta1-Piperideine-2-carboxylate <=> L-Pipecolate. Reaction R02203. No gene is listed for this step.
Step 5: L-Pipecolate <=> (S)-2,3,4,5-Tetrahydropyridine-2-carboxylate. (S)-2,3,4,5-Tetrahydropyridine-2-carboxylate <=> L-Pipecolate (R08414). Catalysed by L-pipecolate oxidase: AOC03_11350.
Step 6: (S)-2,3,4,5-Tetrahydropyridine-2-carboxylate => L-2-Aminoadipate 6-semialdehyde. Reaction R02317. No gene is listed for this step.
Step 7: L-2-Aminoadipate 6-semialdehyde <=> L-2-Aminoadipate (R13037). Catalysed by L-aminoadipate-semialdehyde dehydrogenase: AOC03_11340.
Step 8: L-2-Aminoadipate <=> 2-Oxoadipate. L-2-Aminoadipate + 2-Oxoglutarate <=> 2-Oxoadipate + L-Glutamate (R01939, EC 2.6.1.39). Catalysed by 2-aminoadipate transaminase: AOC03_11330, AOC03_11700.
Step 9: 2-Oxoadipate <=> (R)-2-Hydroxyglutarate. 2-Oxoadipate + Oxygen <=> (R)-2-Hydroxyglutarate + CO2 (R13011, EC 1.13.11.93). Catalysed by 2-oxoadipate dioxygenase/decarboxylase: AOC03_11335, AOC03_11705.
Step 10: (R)-2-Hydroxyglutarate <=> 2-Oxoglutarate. Reaction R13036. No gene is listed for this step.
Step 11: 2-Oxoglutarate <=> Succinate. Reaction R12216. No gene is listed for this step.

## Dimethylsulfoniopropionate (DMSP) degradation, demethylation pathway, DMSP => methanethiol (module M00990, partly present)
Step 1: S,S-Dimethyl-beta-propiothetin <=> 3-(Methylthio)propanoate. Reaction R10333. No gene is listed for this step.
Step 2: 3-(Methylthio)propanoate <=> 3-(Methylthio)propanoyl-CoA. ATP + 3-(Methylthio)propanoate + CoA <=> AMP + Diphosphate + 3-(Methylthio)propanoyl-CoA (R10820, EC 6.2.1.44). Catalysed by 3-(methylthio)propionyl---CoA ligase: AOC03_07390.
Step 3: 3-(Methylthio)propanoyl-CoA <=> 3-(Methylthio)acryloyl-CoA. 3-(Methylthio)propanoyl-CoA + Acceptor <=> 3-(Methylthio)acryloyl-CoA + Reduced acceptor (R11130, EC 1.3.99.41). Catalysed by 3-(methylsulfanyl)propanoyl-CoA dehydrogenase: AOC03_00320, AOC03_00325, AOC03_07150.
Step 4: 3-(Methylthio)acryloyl-CoA <=> Methanethiol + Acetaldehyde. Reaction R10936. No gene is listed for this step.

## Further reactions
* Acetyl-CoA <=> Malonyl-CoA. ATP + Acetyl-CoA + HCO3- <=> ADP + Orthophosphate + Malonyl-CoA (R00742, EC 6.4.1.2). Catalysed by acetyl-CoA carboxylase, biotin carboxylase subunit: AOC03_00560; acetyl-CoA carboxylase carboxyl transferase subunit alpha: AOC03_07280; acetyl-CoA carboxylase carboxyl transferase subunit beta: AOC03_03910; acetyl-CoA carboxylase biotin carboxyl carrier protein: AOC03_00565.
* 3-Hydroxypropionyl-CoA <=> Propenoyl-CoA. 3-Hydroxypropionyl-CoA <=> Propenoyl-CoA + H2O (R03045, EC 4.2.1.17). Catalysed by 3-hydroxyacyl-CoA dehydrogenase / enoyl-CoA hydratase / 3-hydroxybutyryl-CoA epimerase / enoyl-CoA isomerase: fadB (AOC03_05160).
* Crotonoyl-CoA <=> (S)-3-Hydroxybutanoyl-CoA. (S)-3-Hydroxybutanoyl-CoA <=> Crotonoyl-CoA + H2O (R03026, EC 4.2.1.17). Catalysed by 3-hydroxyacyl-CoA dehydrogenase / enoyl-CoA hydratase / 3-hydroxybutyryl-CoA epimerase / enoyl-CoA isomerase: fadB.
* (S)-3-Hydroxybutanoyl-CoA <=> Acetoacetyl-CoA. (S)-3-Hydroxybutanoyl-CoA + NAD+ <=> Acetoacetyl-CoA + NADH + H+ (R01975, EC 1.1.1.35). Catalysed by 3-hydroxyacyl-CoA dehydrogenase / enoyl-CoA hydratase / 3-hydroxybutyryl-CoA epimerase / enoyl-CoA isomerase: fadB.
* Acetoacetyl-CoA <=> Acetyl-CoA. 2 Acetyl-CoA <=> CoA + Acetoacetyl-CoA (R00238, EC 2.3.1.16, 2.3.1.9). Catalysed by acetyl-CoA C-acetyltransferase: AOC03_07860, AOC03_11265; acetyl-CoA acyltransferase: fadA (AOC03_05155).
* 2-Hydroxy-2,4-pentadienoate <=> 4-Hydroxy-2-oxopentanoate. 2-Hydroxy-2,4-pentadienoate + H2O <=> 4-Hydroxy-2-oxopentanoate (R02601, EC 4.2.1.80). Catalysed by 2-keto-4-pentenoate hydratase: AOC03_11585.
* 4-Hydroxy-2-oxopentanoate <=> Pyruvate + Acetaldehyde. Acetaldehyde + Pyruvate <=> 4-Hydroxy-2-oxopentanoate (R00750, EC 4.1.3.39). Catalysed by 4-hydroxy 2-oxovalerate aldolase: AOC03_11595.
* Acetaldehyde <=> Acetyl-CoA. Acetaldehyde + CoA + NAD+ <=> Acetyl-CoA + NADH + H+ (R00228, EC 1.2.1.10). Catalysed by acetaldehyde dehydrogenase: AOC03_11590.
* Oxaloacetate + Acetyl-CoA <=> Citrate. Citrate + CoA <=> Acetyl-CoA + H2O + Oxaloacetate (R00351, EC 2.3.3.1, 2.3.3.5). Catalysed by citrate synthase: gltA (AOC03_06940); 2-methylcitrate synthase: AOC03_01155.
* Isocitrate <=> Oxalosuccinate. Isocitrate + NADP+ <=> Oxalosuccinate + NADPH + H+ (R01899, EC 1.1.1.42). Catalysed by isocitrate dehydrogenase: AOC03_08040, AOC03_08045.
* Oxalosuccinate <=> 2-Oxoglutarate. Oxalosuccinate <=> 2-Oxoglutarate + CO2 (R00268, EC 1.1.1.42). Catalysed by isocitrate dehydrogenase: AOC03_08040, AOC03_08045.
* 2-Oxoglutarate <=> L-Glutamate. L-Glutamate + NADP+ + H2O <=> 2-Oxoglutarate + Ammonia + NADPH + H+ (R00248, EC 1.4.1.4). Catalysed by glutamate dehydrogenase (NADP+): AOC03_09405.
* 5-Oxopentanoate <=> Glutarate. 5-Oxopentanoate + NAD+ + H2O <=> Glutarate + NADH + H+ (R02401, EC 1.2.1.20). Catalysed by succinate-semialdehyde dehydrogenase / glutarate-semialdehyde dehydrogenase: gabD (AOC03_02480).
* trans-Cinnamate <=> cis-3-(3-Carboxyethenyl)-3,5-cyclohexadiene-1,2-diol. trans-Cinnamate + Oxygen + NADH + H+ <=> cis-3-(3-Carboxyethenyl)-3,5-cyclohexadiene-1,2-diol + NAD+ (R06783, EC 1.14.12.19). Catalysed by 3-phenylpropionate/trans-cinnamate dioxygenase ferredoxin reductase component: AOC03_11575; 3-phenylpropionate/trans-cinnamate dioxygenase ferredoxin component: AOC03_11570.
* 2-(1,2-Epoxy-1,2-dihydrophenyl)acetyl-CoA <=> 2-Oxepin-2(3H)-ylideneacetyl-CoA (R09837, EC 5.3.3.18). Catalysed by 2-(1,2-epoxy-1,2-dihydrophenyl)acetyl-CoA isomerase: AOC03_10230.
* 3-Oxo-5,6-dehydrosuberyl-CoA <=> 5-Carboxy-2-pentenoyl-CoA. 3-Oxo-5,6-dehydrosuberyl-CoA + CoA <=> 5-Carboxy-2-pentenoyl-CoA + Acetyl-CoA (R09839, EC 2.3.1.223). Catalysed by 2-(1,2-epoxy-1,2-dihydrophenyl)acetyl-CoA isomerase: AOC03_10230.
* 5-Carboxy-2-pentenoyl-CoA <=> (3S)-3-Hydroxyadipyl-CoA. 5-Carboxy-2-pentenoyl-CoA + H2O <=> (3S)-3-Hydroxyadipyl-CoA (R06942, EC 4.2.1.17). Catalysed by 3-hydroxyacyl-CoA dehydrogenase / enoyl-CoA hydratase / 3-hydroxybutyryl-CoA epimerase / enoyl-CoA isomerase: fadB.
* (3S)-3-Hydroxyadipyl-CoA <=> 3-Oxoadipyl-CoA. (3S)-3-Hydroxyadipyl-CoA + NAD+ <=> 3-Oxoadipyl-CoA + NADH + H+ (R06941, EC 1.1.1.35). Catalysed by 3-hydroxyacyl-CoA dehydrogenase / enoyl-CoA hydratase / 3-hydroxybutyryl-CoA epimerase / enoyl-CoA isomerase: fadB.
* 3-Oxoadipyl-CoA <=> Succinyl-CoA. Succinyl-CoA + Acetyl-CoA <=> CoA + 3-Oxoadipyl-CoA (R00829, EC 2.3.1.16). Catalysed by acetyl-CoA acyltransferase: fadA.
* Acetate <=> Acetyl-CoA. ATP + Acetate + CoA <=> AMP + Diphosphate + Acetyl-CoA (R00235, EC 6.2.1.1). Catalysed by acetyl-CoA synthetase: AOC03_07435.
* 10-Formyltetrahydrofolate <=> 5,10-Methenyltetrahydrofolate. 5,10-Methenyltetrahydrofolate + H2O <=> 10-Formyltetrahydrofolate + H+ (R01655, EC 3.5.4.9). Catalysed by methylenetetrahydrofolate dehydrogenase (NADP+) / methenyltetrahydrofolate cyclohydrolase: AOC03_02340.
* 5,10-Methenyltetrahydrofolate <=> 5,10-Methylenetetrahydrofolate. 5,10-Methylenetetrahydrofolate + NADP+ <=> 5,10-Methenyltetrahydrofolate + NADPH (R01220, EC 1.5.1.5). Catalysed by methylenetetrahydrofolate dehydrogenase (NADP+) / methenyltetrahydrofolate cyclohydrolase: AOC03_02340.
* 5,10-Methylenetetrahydrofolate <=> 5-Methyltetrahydrofolate. 5-Methyltetrahydrofolate + NAD+ <=> 5,10-Methylenetetrahydrofolate + NADH + H+ (R07168, EC 1.5.1.54). Catalysed by methylenetetrahydrofolate reductase (NADH): AOC03_00340.
* (2R)-3-Sulfolactate <=> 3-Sulfopyruvate. (2R)-3-Sulfolactate + NAD+ <=> 3-Sulfopyruvate + NADH + H+ (R07136, EC 1.1.1.37). Catalysed by malate dehydrogenase: AOC03_04310.
* L-Aspartate <=> 4-Phospho-L-aspartate. ATP + L-Aspartate <=> ADP + 4-Phospho-L-aspartate (R00480, EC 2.7.2.4). Catalysed by aspartate kinase: AOC03_11005.
* 4-Phospho-L-aspartate <=> L-Aspartate 4-semialdehyde. L-Aspartate 4-semialdehyde + Orthophosphate + NADP+ <=> 4-Phospho-L-aspartate + NADPH + H+ (R02291, EC 1.2.1.11). Catalysed by aspartate-semialdehyde dehydrogenase: AOC03_10700.
* 5-Carboxymethyl-2-hydroxymuconate <=> 5-Carboxy-2-oxohept-3-enedioate (R04379, EC 5.3.3.10). Catalysed by 5-carboxymethyl-2-hydroxymuconate isomerase: AOC03_07140.
* (S)-Malate <=> Pyruvate + CO2. (S)-Malate + NADP+ <=> Pyruvate + CO2 + NADPH + H+ (R00216, EC 1.1.1.40). Catalysed by malate dehydrogenase (oxaloacetate-decarboxylating)(NADP+): AOC03_11735.
* Sulfate <=> Adenylyl sulfate. ATP + Sulfate <=> Diphosphate + Adenylyl sulfate (R00529, EC 2.7.7.4). Catalysed by sulfate adenylyltransferase: sat (AOC03_01740).
* 3'-Phosphoadenylyl sulfate <=> Sulfite. Thioredoxin + 3'-Phosphoadenylyl sulfate <=> Thioredoxin disulfide + Sulfite + Adenosine 3',5'-bisphosphate (R02021, EC 1.8.4.8). Catalysed by phosphoadenosine phosphosulfate reductase: AOC03_01755.
* Sulfite <=> Hydrogen sulfide. Hydrogen sulfide + 3 NADP+ + 3 H2O <=> Sulfite + 3 NADPH + 3 H+ (R00858, EC 1.8.1.2). Catalysed by sulfite reductase (NADPH) hemoprotein beta-component: AOC03_01745.
